Prochlorococcus_marinus_subsp._pastoris_str._CCMP1986_SEED_model (yw595/SEED): UDP-N-acetylmuramate from Fructose-6-phosphate Biosynthesis
Organism: Prochlorococcus marinus subsp. pastoris str. CCMP1986
3 reactions and 4 genes.
The model file names no subsystems; reactions are grouped by the subsystem or pathway that their identifiers have in BiGG, VMH, KEGG or MetaCyc, so a group may be only a fragment of its pathway.

1. Acetyl-CoA:D-glucosamine-1-phosphate N-acetyltransferase, EC 2.3.1.4
   Acetyl-CoA + D-Glucosamine1-phosphate → CoA + H+ + N-Acetyl-D-glucosamine1-phosphate  (cytosol)
   Genes: peg.608

2. L-Glutamine:D-fructose-6-phosphate aminotransferase (hexose, EC 2.6.1.16
   L-Glutamine + D-fructose-6-phosphate ⇌ L-Glutamate + D-Glucosamine phosphate  (cytosol)
   Genes: peg.1602

3. D-Glucosamine 1-phosphate 1,6-phosphomutase, EC 5.4.2.2
   D-Glucosamine1-phosphate ⇌ D-Glucosamine phosphate  (cytosol)
   Genes: (peg.239) or (peg.276)

Genes: peg.608, peg.1602, peg.239, peg.276